Streptomycin biosynthesis in Eubacterium limosum (strain KIST612)
Subsystem of Path2Models BMID000000140400, a genome-scale metabolic model of Eubacterium limosum (strain KIST612). It holds 6 reactions and 13 genes.
The model assigns no subsystems; reactions are grouped by the KEGG pathway of their KEGG reaction, so a group may be only a fragment of its pathway. Arrows are two-way because the pipeline did not curate directions.

- H(+) + beta-D-glucose 6-phosphate(2-) + ADP <=> ATP + D-glucopyranose in the intracellular. ATP:D-glucose 6-phosphotransferase (EC 2.7.1.1, 2.7.1.2), encoded by ELI_4323. KEGG R00299.
- H(+) + dTDP-4-dehydro-6-deoxy-L-mannose(2-) + NADPH <=> NADP(+) + dTDP-6-deoxy-beta-L-mannose in the intracellular. dTDP-6-deoxy-L-talose:NADP+ 4-oxidoreductase (EC 1.1.1.133, 1.1.1.134), encoded by ELI_2689 or ELI_3614 or ELI_3862 or MetaCyc_GH0C_3677_MONOMER or MetaCyc_GH0C_3923_MONOMER. KEGG R02776, R02777.
- dTDP-4-dehydro-6-deoxy-L-mannose(2-) <=> dTDP-4-dehydro-6-deoxy-alpha-D-glucose in the intracellular. dTDP-4-dehydro-6-deoxy-D-glucose 3,5-epimerase (EC 5.1.3.13), encoded by ELI_3860 or MetaCyc_GH0C_3921_MONOMER. KEGG R06514.
- H2O + dTDP-4-dehydro-6-deoxy-alpha-D-glucose <=> dTDP-alpha-D-glucose in the intracellular. dTDPglucose 4,6-hydro-lyase (EC 4.2.1.46), encoded by ELI_3859 or MetaCyc_GH0C_3920_MONOMER. KEGG R06513.
- H(+) + diphosphate(3-) + dTDP-alpha-D-glucose <=> H(+) + dTTP(3-) + alpha-D-glucose 1-phosphate(2-) in the intracellular. dTTP:alpha-D-glucose-1-phosphate thymidylyltransferase (EC 2.7.7.24, 2.7.7.33), encoded by ELI_3861 or MetaCyc_GH0C_3922_MONOMER. KEGG R02328.
- beta-D-glucose 6-phosphate(2-) <=> alpha-D-glucose 1-phosphate(2-) in the intracellular. alpha-D-Glucose 1-phosphate 1,6-phosphomutase (EC 5.4.2.2, 5.4.2.5), encoded by ELI_4121. KEGG R08639.

Genes: ELI_4323, ELI_2689, ELI_3614, ELI_3862, MetaCyc_GH0C_3677_MONOMER, MetaCyc_GH0C_3923_MONOMER, ELI_3860, MetaCyc_GH0C_3921_MONOMER, ELI_3859, MetaCyc_GH0C_3920_MONOMER, ELI_3861, MetaCyc_GH0C_3922_MONOMER, ELI_4121